A KEGG organism pathway
Organism: Aquisalimonas sp. 2447 (Prokaryotes > Bacteria > other Gammaproteobacteria > Aquisalimonas) (part 5 of 8)
Derived from the reference map by orthology, which does not show that the pathway is active here.

Reaction sequence 64:
Step 6: Orotidine 5'-phosphate <=> UMP. Orotidine 5'-phosphate <=> UMP + CO2 (R00965, EC 4.1.1.23). Catalysed by orotidine-5'-phosphate decarboxylase: pyrF (HC341_05040).

Reaction sequence 65 (genes listed for only part of it):
Step 1: D-Erythrose 4-phosphate <=> 4-Phospho-D-erythronate. D-Erythrose 4-phosphate + NAD+ + H2O <=> 4-Phospho-D-erythronate + NADH + H+ (R01825, EC 1.2.1.72). Catalysed by D-erythrose 4-phosphate dehydrogenase: HC341_02620.
Step 2: 4-Phospho-D-erythronate <=> 2-Oxo-3-hydroxy-4-phosphobutanoate. Reaction R04210. No gene is listed for this step.
Step 3: 2-Oxo-3-hydroxy-4-phosphobutanoate <=> O-Phospho-4-hydroxy-L-threonine. O-Phospho-4-hydroxy-L-threonine + 2-Oxoglutarate <=> 2-Oxo-3-hydroxy-4-phosphobutanoate + L-Glutamate (R05085, EC 2.6.1.52). Catalysed by phosphoserine aminotransferase: serC.
Step 4: O-Phospho-4-hydroxy-L-threonine <=> 2-Amino-3-oxo-4-phosphonooxybutyrate. O-Phospho-4-hydroxy-L-threonine + NAD+ <=> 2-Amino-3-oxo-4-phosphonooxybutyrate + NADH + H+ (R05681, EC 1.1.1.262). Catalysed by 4-hydroxythreonine-4-phosphate dehydrogenase: pdxA (HC341_15380).
Step 5: 2-Amino-3-oxo-4-phosphonooxybutyrate <=> 3-Amino-2-oxopropyl phosphate. 2-Amino-3-oxo-4-phosphonooxybutyrate <=> 3-Amino-2-oxopropyl phosphate + CO2 (R07406, EC 1.1.1.262). Catalysed by 4-hydroxythreonine-4-phosphate dehydrogenase: pdxA.
Step 6: 3-Amino-2-oxopropyl phosphate <=> Pyridoxine phosphate. 3-Amino-2-oxopropyl phosphate + 1-Deoxy-D-xylulose 5-phosphate <=> Pyridoxine phosphate + Orthophosphate + 2 H2O (R05838, EC 2.6.99.2). Catalysed by pyridoxine 5-phosphate synthase: pdxJ (HC341_09760).
Step 7: Pyridoxine phosphate <=> Pyridoxal phosphate. Pyridoxine phosphate + Oxygen <=> Hydrogen peroxide + Pyridoxal phosphate (R00278, EC 1.4.3.5). Catalysed by pyridoxamine 5'-phosphate oxidase: pdxH (HC341_07810).

Reaction sequence 66:
Step 1: UDP <=> dUDP. Reaction R02018 (HC341_02705), as in step 7 of reaction sequence 59.
Step 2: dUDP <=> dUTP. Reaction R02331 (ndk), as in step 8 of reaction sequence 59.
Step 3: dUTP <=> dUMP. dUTP + H2O <=> dUMP + Diphosphate (R02100, EC 3.6.1.23). Catalysed by dUTP diphosphatase: dut (HC341_02065), dut (HC341_17405).
Step 4: dUMP <=> dTMP. dUMP + 5,10-Methylenetetrahydrofolate <=> Dihydrofolate + dTMP (R02101, EC 2.1.1.45). Catalysed by thymidylate synthase: HC341_15545.
Step 5: dTMP <=> dTDP. ATP + dTMP <=> ADP + dTDP (R02094, EC 2.7.4.9). Catalysed by dTMP kinase: HC341_09940.
Step 6: dTDP <=> dTTP. ATP + dTDP <=> ADP + dTTP (R02093, EC 2.7.4.6). Catalysed by nucleoside-diphosphate kinase: ndk.

Reaction sequence 67 (genes listed for only part of it):
Step 1: Sulfur-carrier protein <=> Adenylyl-[sulfur-carrier protein]. Reaction R07459. No gene is listed for this step.
Step 2: Adenylyl-[sulfur-carrier protein] <=> Thiocarboxy-[sulfur-carrier protein]. Reaction R07461. No gene is listed for this step.
Step 3: New starting compound: Glycine <=> Iminoglycine. Glycine + Oxygen <=> Iminoglycine + Hydrogen peroxide (R07463, EC 1.4.3.19). Catalysed by glycine oxidase: HC341_09210.
Step 4: 1-Deoxy-D-xylulose 5-phosphate + Iminoglycine + Thiocarboxy-[sulfur-carrier protein] <=> 2-[(2R,5Z)-2-Carboxy-4-methylthiazol-5(2H)-ylidene]ethyl phosphate. 1-Deoxy-D-xylulose 5-phosphate + Iminoglycine + Thiocarboxy-[sulfur-carrier protein] <=> 2-[(2R,5Z)-2-Carboxy-4-methylthiazol-5(2H)-ylidene]ethyl phosphate + Sulfur-carrier protein + 2 H2O (R10247, EC 2.8.1.10). Catalysed by thiazole synthase: HC341_17280.
Step 5: 2-[(2R,5Z)-2-Carboxy-4-methylthiazol-5(2H)-ylidene]ethyl phosphate <=> 2-(2-Carboxy-4-methylthiazol-5-yl)ethyl phosphate. Reaction R09977. No gene is listed for this step.
Step 6: New starting compound: Aminoimidazole ribotide <=> 4-Amino-2-methyl-5-(phosphooxymethyl)pyrimidine. Aminoimidazole ribotide + S-Adenosyl-L-methionine <=> 4-Amino-2-methyl-5-(phosphooxymethyl)pyrimidine + 5'-Deoxyadenosine + L-Methionine + Formate + CO (R03472, EC 4.1.99.17). Catalysed by phosphomethylpyrimidine synthase: thiC (HC341_09470).
Step 7: 4-Amino-2-methyl-5-(phosphooxymethyl)pyrimidine <=> 4-Amino-5-hydroxymethyl-2-methylpyrimidine diphosphate. ATP + 4-Amino-2-methyl-5-(phosphooxymethyl)pyrimidine <=> ADP + 4-Amino-5-hydroxymethyl-2-methylpyrimidine diphosphate (R04509, EC 2.7.4.7). Catalysed by hydroxymethylpyrimidine/phosphomethylpyrimidine kinase: thiD (HC341_10115).
Step 8: 4-Amino-5-hydroxymethyl-2-methylpyrimidine diphosphate + 2-(2-Carboxy-4-methylthiazol-5-yl)ethyl phosphate <=> Thiamin monophosphate. 4-Amino-5-hydroxymethyl-2-methylpyrimidine diphosphate + 2-(2-Carboxy-4-methylthiazol-5-yl)ethyl phosphate <=> Thiamin monophosphate + Diphosphate + CO2 (R10712, EC 2.5.1.3). Catalysed by thiamine-phosphate pyrophosphorylase: HC341_15495.
Step 9: Thiamin monophosphate <=> Thiamin diphosphate. ATP + Thiamin monophosphate <=> ADP + Thiamin diphosphate (R00617, EC 2.7.4.16). Catalysed by thiamine-monophosphate kinase: thiL (HC341_03255).

Reaction sequence 68 (genes listed for only part of it):
Step 1: Sedoheptulose 7-phosphate <=> D-glycero-beta-D-manno-Heptose 7-phosphate (R05645, EC 5.3.1.28). Catalysed by D-sedoheptulose 7-phosphate isomerase: HC341_14440.
Step 2: D-glycero-beta-D-manno-Heptose 7-phosphate <=> D-glycero-beta-D-manno-Heptose 1,7-bisphosphate. ATP + D-glycero-beta-D-manno-Heptose 7-phosphate <=> ADP + D-glycero-beta-D-manno-Heptose 1,7-bisphosphate (R05646, EC 2.7.1.167). Catalysed by D-beta-D-heptose 7-phosphate kinase / D-beta-D-heptose 1-phosphate adenosyltransferase: hldE (HC341_17630).
Step 3: D-glycero-beta-D-manno-Heptose 1,7-bisphosphate <=> D-glycero-beta-D-manno-Heptose 1-phosphate. D-glycero-beta-D-manno-Heptose 1,7-bisphosphate + H2O <=> D-glycero-beta-D-manno-Heptose 1-phosphate + Orthophosphate (R05647, EC 3.1.3.82). Catalysed by D-glycero-D-manno-heptose 1,7-bisphosphate phosphatase: gmhB (HC341_00030).
Step 4: D-glycero-beta-D-manno-Heptose 1-phosphate <=> ADP-D-glycero-beta-D-manno-heptose. ATP + D-glycero-beta-D-manno-Heptose 1-phosphate <=> Diphosphate + ADP-D-glycero-beta-D-manno-heptose (R05644, EC 2.7.7.70). Catalysed by D-beta-D-heptose 7-phosphate kinase / D-beta-D-heptose 1-phosphate adenosyltransferase: hldE.
Step 5: ADP-D-glycero-beta-D-manno-heptose <=> ADP-L-glycero-beta-D-manno-heptose. Reaction R05176. No gene is listed for this step.

Reaction sequence 69 (genes listed for only part of it):
Step 1: L-Valine <=> 3-Methyl-2-oxobutanoic acid. Reaction R01214 (HC341_17730), as in step 5 of reaction sequence 4.
Step 2: 3-Methyl-2-oxobutanoic acid <=> 2-Dehydropantoate. 5,10-Methylenetetrahydrofolate + 3-Methyl-2-oxobutanoic acid + H2O <=> Tetrahydrofolate + 2-Dehydropantoate (R01226, EC 2.1.2.11). Catalysed by 3-methyl-2-oxobutanoate hydroxymethyltransferase: panB (HC341_12925).
Step 3: 2-Dehydropantoate <=> (R)-Pantoate. (R)-Pantoate + NADP+ <=> 2-Dehydropantoate + NADPH + H+ (R02472, EC 1.1.1.169). Catalysed by 2-dehydropantoate 2-reductase: HC341_04625, HC341_12555.
Step 4: New starting compound: L-Aspartate <=> beta-Alanine. Reaction R00489. No gene is listed for this step.
Step 5: (R)-Pantoate + beta-Alanine <=> Pantothenate. ATP + (R)-Pantoate + beta-Alanine <=> AMP + Diphosphate + Pantothenate (R02473, EC 6.3.2.1). Catalysed by pantoate--beta-alanine ligase: HC341_12920.

Reaction sequence 70 (genes listed for only part of it):
Step 1: Betaine <=> N,N-Dimethylglycine. Reaction R13016. No gene is listed for this step.
Step 2: N,N-Dimethylglycine <=> Sarcosine. Reaction R01564 or R01565 or R13028. No gene is listed for this step.
Step 3: Sarcosine <=> Glycine. Sarcosine + H2O + Oxygen <=> Glycine + Formaldehyde + Hydrogen peroxide (R00610, EC 1.5.3.1). Catalysed by sarcosine oxidase, subunit alpha: HC341_01875; sarcosine oxidase, subunit beta: HC341_01865; sarcosine oxidase, subunit delta: HC341_01870; sarcosine oxidase, subunit gamma: HC341_01880. Alternatively: Sarcosine + Tetrahydrofolate + Oxygen <=> Glycine + 5,10-Methylenetetrahydrofolate + Hydrogen peroxide (R12967, EC 1.5.3.24). Catalysed by sarcosine oxidase, subunit alpha: HC341_01875; sarcosine oxidase, subunit beta: HC341_01865; sarcosine oxidase, subunit delta: HC341_01870; sarcosine oxidase, subunit gamma: HC341_01880.
Step 4: Glycine <=> L-Serine. Reaction R00945 (HC341_03220), as in step 1 of reaction sequence 32.
Step 5: L-Serine <=> Pyruvate. L-Serine <=> Pyruvate + Ammonia (R00220, EC 4.3.1.17, 4.3.1.19). Catalysed by L-serine dehydratase: HC341_11630; threonine dehydratase: ilvA (HC341_01360), HC341_14730.

Reaction sequence 71 (genes listed for only part of it):
Step 1: AMP <=> IMP. Reaction R00181. No gene is listed for this step.
Step 2: IMP <=> Inosine. IMP + H2O <=> Inosine + Orthophosphate (R01126, EC 3.1.3.5). Catalysed by 5'-nucleotidase: HC341_09635; 5'/3'-nucleotidase: surE (HC341_10360), surE (HC341_14010).
Step 3: From the substrate of step 1: AMP <=> Adenosine. AMP + H2O <=> Adenosine + Orthophosphate (R00183, EC 3.1.3.5). Catalysed by 5'-nucleotidase: HC341_09635; 5'/3'-nucleotidase: surE.
Step 4: Adenosine <=> Inosine. Adenosine + H2O <=> Inosine + Ammonia (R01560, EC 3.5.4.4). Catalysed by purine-nucleoside/S-methyl-5'-thioadenosine phosphorylase / adenosine deaminase: pgeF (HC341_15630).
Step 5: Inosine <=> Hypoxanthine. Inosine + Orthophosphate <=> Hypoxanthine + alpha-D-Ribose 1-phosphate (R01863, EC 2.4.2.1). Catalysed by purine-nucleoside/S-methyl-5'-thioadenosine phosphorylase / adenosine deaminase: pgeF.
Step 6: Hypoxanthine <=> Xanthine. Reaction R01768 or R01769. No gene is listed for this step.
Step 7: Xanthine <=> Urate. Reaction R02103 or R02107. No gene is listed for this step.

Reaction sequence 72:
Step 1: Chorismate <=> Prephenate (R01715, EC 5.4.99.5). Catalysed by chorismate mutase / prephenate dehydratase: pheA (HC341_04995).
Step 2: Prephenate <=> 3-(4-Hydroxyphenyl)pyruvate. Prephenate + NAD+ <=> 3-(4-Hydroxyphenyl)pyruvate + CO2 + NADH + H+ (R01728, EC 1.3.1.12). Catalysed by prephenate dehydrogenase: HC341_05005.
Step 3: 3-(4-Hydroxyphenyl)pyruvate <=> L-Tyrosine. L-Tyrosine + 2-Oxoglutarate <=> 3-(4-Hydroxyphenyl)pyruvate + L-Glutamate (R00734, EC 2.6.1.1, 2.6.1.9). Catalysed by aspartate aminotransferase: HC341_03490, HC341_07095, HC341_07435; histidinol-phosphate aminotransferase: HC341_05000, HC341_14485.

Reaction sequence 73 (genes listed for only part of it):
Step 1: L-Glutamate <=> 4-Aminobutanoate. Reaction R00261. No gene is listed for this step.
Step 2: 4-Aminobutanoate <=> Succinate semialdehyde. 4-Aminobutanoate + 2-Oxoglutarate <=> Succinate semialdehyde + L-Glutamate (R01648, EC 2.6.1.19). Catalysed by 4-aminobutyrate aminotransferase: HC341_03465.
Step 3: Succinate semialdehyde <=> Succinate. Succinate semialdehyde + NAD+ + H2O <=> Succinate + NADH + H+ (R00713, EC 1.2.1.16). Catalysed by succinate-semialdehyde dehydrogenase / glutarate-semialdehyde dehydrogenase: HC341_03480, HC341_17235. Alternatively: Succinate semialdehyde + NADP+ + H2O <=> Succinate + NADPH + H+ (R00714, EC 1.2.1.16, 1.2.1.79). Catalysed by succinate-semialdehyde dehydrogenase / glutarate-semialdehyde dehydrogenase: HC341_03480, HC341_17235.

Reaction sequence 74 (genes listed for only part of it):
Step 1: L-Arginine <=> Agmatine. L-Arginine <=> Agmatine + CO2 (R00566, EC 4.1.1.19). Catalysed by arginine decarboxylase: speA (HC341_00635).
Step 2: Agmatine <=> Putrescine. Reaction R01157. No gene is listed for this step.
Step 3: New starting compound: S-Adenosyl-L-methionine <=> S-Adenosylmethioninamine. S-Adenosyl-L-methionine + H+ <=> S-Adenosylmethioninamine + CO2 (R00178, EC 4.1.1.50). Catalysed by S-adenosylmethionine decarboxylase: speD (HC341_16470).
Step 4: S-Adenosylmethioninamine + Putrescine <=> Spermidine. S-Adenosylmethioninamine + Putrescine <=> 5'-Methylthioadenosine + Spermidine (R01920, EC 2.5.1.16). Catalysed by spermidine synthase: speE (HC341_00620), HC341_09255, HC341_13975.

Reaction sequence 75:
Step 1: Phosphoenolpyruvate <=> Oxaloacetate. Reaction R00345 (ppc), as in step 3 of reaction sequence 54.
Step 2: Oxaloacetate <=> L-Aspartate. L-Aspartate + 2-Oxoglutarate <=> Oxaloacetate + L-Glutamate (R00355, EC 2.6.1.1). Catalysed by aspartate aminotransferase: HC341_03490, HC341_07095, HC341_07435.
Step 3: L-Aspartate <=> Oxaloacetate. Reaction R00355 (HC341_03490, HC341_07095, HC341_07435), as in step 2 of reaction sequence 75.
Step 4: Oxaloacetate <=> Phosphoenolpyruvate. ATP + Oxaloacetate <=> ADP + Phosphoenolpyruvate + CO2 (R00341, EC 4.1.1.49). Catalysed by phosphoenolpyruvate carboxykinase (ATP): pckA (HC341_05335).

Reaction sequence 76 (genes listed for only part of it):
Step 1: Pyruvate <=> (R)-2-Methylmalate. Reaction R07399. No gene is listed for this step.
Step 2: (R)-2-Methylmalate <=> 2-Methylmaleate. (R)-2-Methylmalate <=> 2-Methylmaleate + H2O (R03896, EC 4.2.1.35). Catalysed by 3-isopropylmalate/(R)-2-methylmalate dehydratase large subunit: leuC; 3-isopropylmalate/(R)-2-methylmalate dehydratase small subunit: leuD.
Step 3: 2-Methylmaleate <=> D-erythro-3-Methylmalate. 2-Methylmaleate + H2O <=> D-erythro-3-Methylmalate (R03898, EC 4.2.1.35). Catalysed by 3-isopropylmalate/(R)-2-methylmalate dehydratase large subunit: leuC; 3-isopropylmalate/(R)-2-methylmalate dehydratase small subunit: leuD.
Step 4: D-erythro-3-Methylmalate <=> 2-Oxobutanoate. 2-Oxobutanoate + CO2 + NADH + H+ <=> D-erythro-3-Methylmalate + NAD+ (R00994, EC 1.1.1.85). Catalysed by 3-isopropylmalate dehydrogenase: leuB.

Reaction sequence 77 (genes listed for only part of it):
Step 1: GMP <=> Guanosine. GMP + H2O <=> Guanosine + Orthophosphate (R01227, EC 3.1.3.5). Catalysed by 5'-nucleotidase: HC341_09635; 5'/3'-nucleotidase: surE.
Step 2: Guanosine <=> Guanine. Guanosine + Orthophosphate <=> Guanine + alpha-D-Ribose 1-phosphate (R02147, EC 2.4.2.1). Catalysed by purine-nucleoside/S-methyl-5'-thioadenosine phosphorylase / adenosine deaminase: pgeF.
Step 3: Guanine <=> Xanthine. Guanine + H2O <=> Xanthine + Ammonia (R01676, EC 3.5.4.3). Catalysed by guanine deaminase: guaD (HC341_05975).
Step 4: Xanthine <=> Urate. Reaction R02103 or R02107. No gene is listed for this step.

Reaction sequence 78 (genes listed for only part of it):
Step 1: 5-(2-Hydroxyethyl)-4-methylthiazole <=> 4-Methyl-5-(2-phosphooxyethyl)thiazole. Reaction R04448. No gene is listed for this step.
Step 2: New starting compound: 4-Amino-5-hydroxymethyl-2-methylpyrimidine <=> 4-Amino-2-methyl-5-(phosphooxymethyl)pyrimidine. ATP + 4-Amino-5-hydroxymethyl-2-methylpyrimidine <=> ADP + 4-Amino-2-methyl-5-(phosphooxymethyl)pyrimidine (R03471, EC 2.7.1.49). Catalysed by hydroxymethylpyrimidine/phosphomethylpyrimidine kinase: thiD.
Step 3: 4-Amino-2-methyl-5-(phosphooxymethyl)pyrimidine <=> 4-Amino-5-hydroxymethyl-2-methylpyrimidine diphosphate. Reaction R04509 (thiD), as in step 7 of reaction sequence 67.
Step 4: 4-Amino-5-hydroxymethyl-2-methylpyrimidine diphosphate + 4-Methyl-5-(2-phosphooxyethyl)thiazole <=> Thiamin monophosphate. 4-Amino-5-hydroxymethyl-2-methylpyrimidine diphosphate + 4-Methyl-5-(2-phosphooxyethyl)thiazole <=> Diphosphate + Thiamin monophosphate (R03223, EC 2.5.1.3). Catalysed by thiamine-phosphate pyrophosphorylase: HC341_15495.

Reaction sequence 79 (genes listed for only part of it):
Step 1: L-Methionine <=> S-Adenosyl-L-methionine. Orthophosphate + Diphosphate + S-Adenosyl-L-methionine <=> ATP + L-Methionine + H2O (R00177, EC 2.5.1.6). Catalysed by S-adenosylmethionine synthetase: HC341_02600.
Step 2: S-Adenosyl-L-methionine <=> S-Adenosyl-L-homocysteine. Reaction R04858. No gene is listed for this step.
Step 3: S-Adenosyl-L-homocysteine <=> L-Homocysteine. S-Adenosyl-L-homocysteine + H2O <=> Adenosine + L-Homocysteine (R00192, EC 3.13.2.1). Catalysed by adenosylhomocysteinase: HC341_02595.
Step 4: L-Serine + L-Homocysteine <=> L-Cystathionine. Reaction R01290. No gene is listed for this step.

Reaction sequence 80 (genes listed for only part of it):
Step 1: alpha-D-Glucose <=> alpha-D-Glucose 6-phosphate. Reaction R01786 or R02189. No gene is listed for this step.
Step 2: alpha-D-Glucose 6-phosphate <=> D-Glucose 1-phosphate. D-Glucose 1-phosphate <=> alpha-D-Glucose 6-phosphate (R00959, EC 5.4.2.2). Catalysed by phosphomannomutase / phosphoglucomutase: HC341_17400.
Step 3: D-Glucose 1-phosphate <=> UDP-glucose. UTP + D-Glucose 1-phosphate <=> Diphosphate + UDP-glucose (R00289, EC 2.7.7.9). Catalysed by UTP--glucose-1-phosphate uridylyltransferase: galU (HC341_16405).

Reaction sequence 81 (genes listed for only part of it):
Step 1: Sedoheptulose 7-phosphate <=> D-glycero-alpha-D-manno-Heptose 7-phosphate (R09769, EC 5.3.1.28). Catalysed by D-sedoheptulose 7-phosphate isomerase: HC341_14440.
Step 2: D-glycero-alpha-D-manno-Heptose 7-phosphate <=> D-glycero-alpha-D-manno-Heptose 1,7-bisphosphate. Reaction R09770. No gene is listed for this step.
Step 3: D-glycero-alpha-D-manno-Heptose 1,7-bisphosphate <=> D-glycero-alpha-D-manno-Heptose 1-phosphate. D-glycero-alpha-D-manno-Heptose 1,7-bisphosphate + H2O <=> D-glycero-alpha-D-manno-Heptose 1-phosphate + Orthophosphate (R09771, EC 3.1.3.83). Catalysed by D-glycero-D-manno-heptose 1,7-bisphosphate phosphatase: gmhB.
Step 4: D-glycero-alpha-D-manno-Heptose 1-phosphate <=> GDP-D-glycero-alpha-D-manno-heptose. Reaction R09772. No gene is listed for this step.

Reaction sequence 82 (genes listed for only part of it):
Step 1: UDP-N-acetyl-alpha-D-glucosamine <=> UDP-N-acetyl-2-amino-2-deoxy-D-glucuronate. UDP-N-acetyl-alpha-D-glucosamine + 2 NAD+ + H2O <=> UDP-N-acetyl-2-amino-2-deoxy-D-glucuronate + 2 NADH + 2 H+ (R00421, EC 1.1.1.136). Catalysed by UDP-N-acetyl-D-glucosamine/UDP-N-acetyl-D-galactosamine dehydrogenase: HC341_16115.
Step 2: UDP-N-acetyl-2-amino-2-deoxy-D-glucuronate <=> UDP-N-acetyl-D-galactosaminuronic acid. Reaction R08706. No gene is listed for this step.
Step 3: From the substrate of step 1: UDP-N-acetyl-alpha-D-glucosamine <=> UDP-N-acetyl-D-galactosamine. Reaction R00418. No gene is listed for this step.
Step 4: UDP-N-acetyl-D-galactosamine <=> UDP-N-acetyl-D-galactosaminuronic acid. UDP-N-acetyl-D-galactosamine + 2 NAD+ + H2O <=> UDP-N-acetyl-D-galactosaminuronic acid + 2 NADH + 2 H+ (R06894, EC 1.1.1.-). Catalysed by UDP-N-acetyl-D-glucosamine/UDP-N-acetyl-D-galactosamine dehydrogenase: HC341_16115.

Reaction sequence 83 (genes listed for only part of it):
Step 1: S,S-Dimethyl-beta-propiothetin <=> 3-(Methylthio)propanoate. Reaction R10333. No gene is listed for this step.
Step 2: 3-(Methylthio)propanoate <=> 3-(Methylthio)propanoyl-CoA. ATP + 3-(Methylthio)propanoate + CoA <=> AMP + Diphosphate + 3-(Methylthio)propanoyl-CoA (R10820, EC 6.2.1.44). Catalysed by 3-(methylthio)propionyl---CoA ligase: HC341_03505, HC341_15750, HC341_18495.
Step 3: 3-(Methylthio)propanoyl-CoA <=> 3-(Methylthio)acryloyl-CoA. 3-(Methylthio)propanoyl-CoA + Acceptor <=> 3-(Methylthio)acryloyl-CoA + Reduced acceptor (R11130, EC 1.3.99.41). Catalysed by 3-(methylsulfanyl)propanoyl-CoA dehydrogenase: HC341_01550, HC341_15765.
Step 4: 3-(Methylthio)acryloyl-CoA <=> Methanethiol + Acetaldehyde. Reaction R10936. No gene is listed for this step.

Further reactions:
- 3-Oxopropanoate <=> 3-Hydroxypropanoate. 3-Hydroxypropanoate + NADP+ <=> 3-Oxopropanoate + NADPH + H+ (R09289, EC 1.1.1.-). Catalysed by 3-hydroxy acid dehydrogenase / malonic semialdehyde reductase: HC341_02690.
- 3-Hydroxypropionyl-CoA <=> Propenoyl-CoA. 3-Hydroxypropionyl-CoA <=> Propenoyl-CoA + H2O (R03045, EC 4.2.1.17). Catalysed by enoyl-CoA hydratase: HC341_14870; 3-hydroxyacyl-CoA dehydrogenase / enoyl-CoA hydratase / 3-hydroxybutyryl-CoA epimerase: fadJ, HC341_10725.
- Propenoyl-CoA <=> Propanoyl-CoA. Propanoyl-CoA + NADP+ <=> Propenoyl-CoA + NADPH + H+ (R00919, EC 1.3.1.-). Catalysed by acrylyl-CoA reductase (NADPH): HC341_00460.
- trans,trans-Farnesyl diphosphate <=> Presqualene diphosphate. 2 trans,trans-Farnesyl diphosphate <=> Diphosphate + Presqualene diphosphate (R00702, EC 2.5.1.96). Catalysed by 4,4'-diapophytoene synthase: HC341_00715.
- 3-Oxo-OPC8-CoA <=> OPC6-CoA. OPC6-CoA + Acetyl-CoA <=> CoA + 3-Oxo-OPC8-CoA (R07891, EC 2.3.1.16). Catalysed by acetyl-CoA acyltransferase: fadI.
- 3-Oxo-OPC6-CoA <=> OPC4-CoA. OPC4-CoA + Acetyl-CoA <=> CoA + 3-Oxo-OPC6-CoA (R07895, EC 2.3.1.16). Catalysed by acetyl-CoA acyltransferase: fadI.
- 3-Oxo-OPC4-CoA <=> (+)-7-Isojasmonic acid CoA. (+)-7-Isojasmonic acid CoA + Acetyl-CoA <=> CoA + 3-Oxo-OPC4-CoA (R07899, EC 2.3.1.16). Catalysed by acetyl-CoA acyltransferase: fadI.
- L-Tyrosine <=> 4-Coumarate. L-Tyrosine <=> 4-Coumarate + Ammonia (R00737, EC 4.3.1.23). Catalysed by tyrosine ammonia-lyase: HC341_15830.
- Pyruvate <=> Oxaloacetate. ATP + Pyruvate + HCO3- <=> ADP + Orthophosphate + Oxaloacetate (R00344, EC 6.4.1.1). Catalysed by pyruvate carboxylase: pyc (HC341_07045).
- Acetoacetyl-CoA <=> (R)-3-Hydroxybutanoyl-CoA. (R)-3-Hydroxybutanoyl-CoA + NADP+ <=> Acetoacetyl-CoA + NADPH + H+ (R01977, EC 1.1.1.36). Catalysed by acetoacetyl-CoA reductase: fabG (HC341_00075), phbB (HC341_02345).
- (R)-3-Hydroxybutanoyl-CoA <=> Crotonoyl-CoA. (R)-3-Hydroxybutanoyl-CoA <=> Crotonoyl-CoA + H2O (R03027, EC 4.2.1.55). Catalysed by 3-hydroxybutyryl-CoA dehydratase: HC341_17130.
- 2-Oxoglutarate <=> L-Glutamate. L-Glutamate + NADP+ + H2O <=> 2-Oxoglutarate + Ammonia + NADPH + H+ (R00248, EC 1.4.1.13, 1.4.1.3). Catalysed by glutamate dehydrogenase (NAD(P)+): HC341_03140; glutamate synthase (NADPH) large chain: gltB (HC341_01005); glutamate synthase (NADPH) small chain: HC341_01000.
- 5'-Methylthioadenosine <=> S-Methyl-5-thio-D-ribose 1-phosphate. 5'-Methylthioadenosine + Orthophosphate <=> Adenine + S-Methyl-5-thio-D-ribose 1-phosphate (R01402, EC 2.4.2.28). Catalysed by purine-nucleoside/S-methyl-5'-thioadenosine phosphorylase / adenosine deaminase: pgeF.
- S-Methyl-5-thio-D-ribose 1-phosphate <=> S-Methyl-5-thio-D-ribulose 1-phosphate (R04420, EC 5.3.1.23). Catalysed by methylthioribose-1-phosphate isomerase: mtnA (HC341_04960).
- Geranylgeranyl diphosphate <=> Prephytoene diphosphate. 2 Geranylgeranyl diphosphate <=> Diphosphate + Prephytoene diphosphate (R02065, EC 2.5.1.32). Catalysed by 15-cis-phytoene synthase: HC341_04940.
- Prephytoene diphosphate <=> 15-cis-Phytoene. Prephytoene diphosphate <=> Diphosphate + 15-cis-Phytoene (R04218, EC 2.5.1.32). Catalysed by 15-cis-phytoene synthase: HC341_04940.
- trans-Anhydromevalonate 5-phosphate <=> Isopentenyl phosphate. trans-Anhydromevalonate 5-phosphate <=> Isopentenyl phosphate + CO2 (R12895, EC 4.1.1.126). Catalysed by flavin prenyltransferase: HC341_15480.
- 5-Oxopentanoate <=> Glutarate. 5-Oxopentanoate + NAD+ + H2O <=> Glutarate + NADH + H+ (R02401, EC 1.2.1.20). Catalysed by succinate-semialdehyde dehydrogenase / glutarate-semialdehyde dehydrogenase: HC341_03480, HC341_17235.
- Glutarate <=> Glutaryl-CoA. Glutarate + Succinyl-CoA <=> Glutaryl-CoA + Succinate (R13035, EC 2.8.3.-). Catalysed by glutaryl-CoA transferase: HC341_13940.
- Glutaryl-CoA <=> Crotonoyl-CoA. Glutaryl-CoA + Electron-transferring flavoprotein <=> Crotonoyl-CoA + Reduced electron-transferring flavoprotein + CO2 (R02488, EC 1.3.8.6). Catalysed by glutaryl-CoA dehydrogenase: HC341_06780.
- alpha-D-Glucose 6-phosphate <=> beta-D-Glucose 6-phosphate (R02739, EC 5.3.1.9). Catalysed by glucose-6-phosphate isomerase: pgi.
- 2-Phosphoglycolate <=> Glycolate. 2-Phosphoglycolate + H2O <=> Glycolate + Orthophosphate (R01334, EC 3.1.3.18). Catalysed by phosphoglycolate phosphatase: HC341_16505.
- Glycolate + Oxygen <=> Glyoxylate + Hydrogen peroxide (R00475, EC 1.1.3.15). Catalysed by glycolate dehydrogenase FAD-linked subunit: HC341_08215; glycolate dehydrogenase FAD-binding subunit: glcE (HC341_08210); glycolate dehydrogenase iron-sulfur subunit: glcF (HC341_08205).
- Demethylmenaquinol <=> Menaquinol. Demethylmenaquinol + S-Adenosyl-L-methionine <=> Menaquinol + S-Adenosyl-L-homocysteine (R09736, EC 2.1.1.163). Catalysed by demethylmenaquinone methyltransferase / 2-methoxy-6-polyprenyl-1,4-benzoquinol methylase: HC341_00150.
- 2-(1,2-Epoxy-1,2-dihydrophenyl)acetyl-CoA <=> 2-Oxepin-2(3H)-ylideneacetyl-CoA (R09837, EC 5.3.3.18). Catalysed by 2-(1,2-epoxy-1,2-dihydrophenyl)acetyl-CoA isomerase: HC341_03390, HC341_04730, HC341_11430.
- 3-Oxo-5,6-dehydrosuberyl-CoA <=> 5-Carboxy-2-pentenoyl-CoA. 3-Oxo-5,6-dehydrosuberyl-CoA + CoA <=> 5-Carboxy-2-pentenoyl-CoA + Acetyl-CoA (R09839, EC 2.3.1.223). Catalysed by 2-(1,2-epoxy-1,2-dihydrophenyl)acetyl-CoA isomerase: HC341_03390, HC341_04730, HC341_11430.
- 5-Carboxy-2-pentenoyl-CoA <=> (3S)-3-Hydroxyadipyl-CoA. 5-Carboxy-2-pentenoyl-CoA + H2O <=> (3S)-3-Hydroxyadipyl-CoA (R06942, EC 4.2.1.17). Catalysed by enoyl-CoA hydratase: HC341_14870; 3-hydroxyacyl-CoA dehydrogenase / enoyl-CoA hydratase / 3-hydroxybutyryl-CoA epimerase: fadJ, HC341_10725.
- (3S)-3-Hydroxyadipyl-CoA <=> 3-Oxoadipyl-CoA. (3S)-3-Hydroxyadipyl-CoA + NAD+ <=> 3-Oxoadipyl-CoA + NADH + H+ (R06941, EC 1.1.1.157, 1.1.1.35). Catalysed by 3-hydroxybutyryl-CoA dehydrogenase: HC341_13670; 3-hydroxyacyl-CoA dehydrogenase / enoyl-CoA hydratase / 3-hydroxybutyryl-CoA epimerase: fadJ, HC341_10725.
- 3-Oxoadipyl-CoA <=> Succinyl-CoA. Succinyl-CoA + Acetyl-CoA <=> CoA + 3-Oxoadipyl-CoA (R00829, EC 2.3.1.16). Catalysed by acetyl-CoA acyltransferase: fadI.
- Coproporphyrin III <=> Fe-coproporphyrin III. Fe-coproporphyrin III + 2 H+ <=> Coproporphyrin III + Fe2+ (R11329, EC 4.99.1.9). Catalysed by protoporphyrin/coproporphyrin ferrochelatase: HC341_17935.
- L-Formylkynurenine <=> L-Kynurenine. L-Formylkynurenine + H2O <=> Formate + L-Kynurenine (R01959, EC 3.5.1.9). Catalysed by arylformamidase: HC341_18215.
- Pyruvate <=> L-Alanine. L-Alanine + 2-Oxoglutarate <=> Pyruvate + L-Glutamate (R00258, EC 2.6.1.2). Catalysed by alanine-synthesizing transaminase: HC341_01555.
- N-Acetyl-L-citrulline <=> L-Citrulline. N-Acetyl-L-citrulline + H2O <=> Acetate + L-Citrulline (R09107, EC 3.5.1.16). Catalysed by acetylornithine deacetylase: argE.
- Anthraniloyl-CoA <=> 2-Methylquinolin-4-ol. Anthraniloyl-CoA + 2 Malonyl-CoA <=> 2-Methylquinolin-4-ol + 3 CO2 + 3 CoA (R12049, EC 2.3.1.-). Catalysed by acyl carrier protein: acpP (HC341_09960), HC341_15835.
- Indoleglycerol phosphate <=> Indole. Indoleglycerol phosphate <=> Indole + D-Glyceraldehyde 3-phosphate (R02340, EC 4.2.1.20). Catalysed by tryptophan synthase alpha chain: HC341_05425; tryptophan synthase beta chain: trpB; tryptophan synthase beta chain: HC341_17915.
- Acetate <=> Acetyl-CoA. ATP + Acetate + CoA <=> AMP + Diphosphate + Acetyl-CoA (R00235, EC 6.2.1.1). Catalysed by acetyl-CoA synthetase: acs (HC341_13720).
- CO2 <=> CO. CO + H2O + 2 Oxidized ferredoxin <=> CO2 + 2 Reduced ferredoxin + 2 H+ (R07157, EC 1.2.7.4). Catalysed by anaerobic carbon-monoxide dehydrogenase iron sulfur subunit: HC341_10835.
- 5,10-Methylenetetrahydrofolate <=> 5-Methyltetrahydrofolate. 5-Methyltetrahydrofolate + NAD+ <=> 5,10-Methylenetetrahydrofolate + NADH + H+ (R07168, EC 1.5.1.54). Catalysed by methylenetetrahydrofolate reductase (NADH): metF (HC341_02590), HC341_15615.
- 2-Dehydro-3-deoxy-6-phospho-D-gluconate <=> D-Glyceraldehyde 3-phosphate + Pyruvate (R05605, EC 4.1.2.14). Catalysed by 2-dehydro-3-deoxyphosphogluconate aldolase / (4S)-4-hydroxy-2-oxoglutarate aldolase: eda (HC341_13355).
- Thiamin monophosphate <=> Thiamine. Thiamin monophosphate + H2O <=> Thiamine + Orthophosphate (R02135, EC 3.1.3.100). Catalysed by ribosome biogenesis GTPase / thiamine phosphate phosphatase: rsgA (HC341_08190).
- 3-Ureidopropionate <=> beta-Alanine. 3-Ureidopropionate + H2O <=> beta-Alanine + CO2 + Ammonia (R00905, EC 3.5.1.6). Catalysed by beta-ureidopropionase / N-carbamoyl-L-amino-acid hydrolase: HC341_06345.
- (R)-3-Ureidoisobutyrate <=> (R)-3-Amino-2-methylpropanoate. (R)-3-Ureidoisobutyrate + H2O <=> (R)-3-Amino-2-methylpropanoate + CO2 + Ammonia (R04666, EC 3.5.1.6). Catalysed by beta-ureidopropionase / N-carbamoyl-L-amino-acid hydrolase: HC341_06345.
- D-Glucose 1-phosphate <=> ADP-glucose. ATP + D-Glucose 1-phosphate <=> Diphosphate + ADP-glucose (R00948, EC 2.7.7.27). Catalysed by glucose-1-phosphate adenylyltransferase: glgC (HC341_11290).
- L-Threonine <=> 2-Oxobutanoate. L-Threonine <=> 2-Oxobutanoate + Ammonia (R00996, EC 4.3.1.19). Catalysed by threonine dehydratase: ilvA, HC341_14730.
- L-Serine <=> O-Acetyl-L-serine. L-Serine + Acetyl-CoA <=> O-Acetyl-L-serine + CoA (R00586, EC 2.3.1.30). Catalysed by serine O-acetyltransferase: cysE (HC341_07735).
- Ammonia <=> L-Glutamine. ATP + L-Glutamate + Ammonia <=> ADP + Orthophosphate + L-Glutamine (R00253, EC 6.3.1.2). Catalysed by glutamine synthetase: glnA (HC341_00055), glnT (HC341_01885).
- (2R)-3-Sulfolactate <=> 3-Sulfopyruvate. (2R)-3-Sulfolactate + NAD+ <=> 3-Sulfopyruvate + NADH + H+ (R07136, EC 1.1.1.37). Catalysed by malate dehydrogenase: HC341_14935.

This pathway is Metabolic pathways - Aquisalimonas sp. 2447.
KEGG pathway nax01100
